Chloroalkane and chloroalkene degradation in Gardnerella vaginalis JCP8108
Subsystem of 1261066.4 (emmamglass/bacterialvaginosis_interactions), a genome-scale metabolic model of Gardnerella vaginalis JCP8108. It holds 3 reactions and 3 genes.
The model file names no subsystems; reactions are grouped by the subsystem or pathway that their identifiers have in BiGG, VMH, KEGG or MetaCyc, so a group may be only a fragment of its pathway.
The model names genes by KEGG entries, such as gvh:HMPREF9231_0240. These are probably homologs, not this organism's own genes.

1. cis-3-Chloro-2-propene-1-ol:NAD+ oxidoreductase (rxn14089_c), EC 1.1.1.1
   cis-3-Chloro-2-propene-1-ol + NAD <-> cis-3-Chloroallyl aldehyde + NADH + H+  (cytosol)
   Genes: gvh:HMPREF9231_0240 or gvg:HMPREF0421_20841

2. Reduced Ferredoxin:Acetylene Oxidoreductase (Atp-Hydrolysing) (rxn06926_c), EC 1.18.6.1
   Ethyne + H2O + ATP + H+ + Reducedferredoxin <-> Ethylene + ADP + Phosphate + Oxidizedferredoxin  (cytosol)
   Genes: cyp:PCC8801_1785

3. rxn04782 (rxn04782_c), EC 4.1.1.-
   H+ + 3-Oxopropanoate <-> CO2 + Acetaldehyde  (cytosol)